One subsystem of Path2Models BMID000000142410, a genome-scale metabolic model of Corynebacterium glutamicum (strain ATCC 13032 / K051): 18 reactions and 21 genes.
The model assigns no subsystems; reactions are grouped by the KEGG pathway of their KEGG reaction, so a group may be only a fragment of its pathway. Arrows are two-way because the pipeline did not curate directions.

- H2O + cis-aconitate(3-) <-> isocitrate(3-) in the intracellular. isocitrate hydro-lyase (cis-aconitate-forming) (EC 4.2.1.3), encoded by WA5_1482. KEGG R01900.
- isocitrate(3-) <-> succinate(2-) + glyoxylate in the intracellular. isocitrate glyoxylate-lyase (succinate-forming) (EC 4.1.3.1), encoded by WA5_2248. KEGG R00479.
- H2O + acetyl-CoA(4-) + glyoxylate <-> H(+) + CoA + (S)-malate in the intracellular. acetyl-CoA:glyoxylate C-acetyltransferase (thioester-hydrolysing, carboxymethyl-forming) (EC 2.3.3.9, 4.1.3.2), encoded by WA5_2247. KEGG R00472.
- H(+) + NADH(2-) + oxaloacetate <-> NAD(+) + (S)-malate in the intracellular. (S)-malate:NAD+ oxidoreductase (EC 1.1.1.299, 1.1.1.37, 1.1.1.38), encoded by WA5_2297. KEGG R00342.
- L-serine + glyoxylate <-> glycine + 3-hydroxypyruvate in the intracellular. L-Serine:glyoxylate aminotransferase (EC 2.6.1.45), encoded by WA5_0954. KEGG R00588.
- (6R)-5,10-methylenetetrahydrofolate + H2O + glycine <-> L-serine + (6S)-5,6,7,8-tetrahydrofolate in the intracellular. 5,10-Methylenetetrahydrofolate:glycine hydroxymethyltransferase (EC 2.1.2.1), encoded by WA5_0954. KEGG R00945.
- H2O + 10-formyltetrahydrofolate(2-) <-> H(+) + formate + (6S)-5,6,7,8-tetrahydrofolate in the intracellular. 10-Formyltetrahydrofolate amidohydrolase (EC 3.5.1.10), encoded by WA5_0371. KEGG R00944.
- 3-hydroxypyruvate <-> 2-hydroxy-3-oxopropanoate in the intracellular. hydroxypyruvate aldose-ketose-isomerase (EC 5.3.1.22), encoded by WA5_2028 or WA5_2384. KEGG R01394.
- H2O + cis-aconitate(3-) <-> citrate in the intracellular. citrate hydro-lyase (cis-aconitate-forming) (EC 4.2.1.3, 4.2.1.4), encoded by WA5_1482. KEGG R01325.
- H2O + acetyl-CoA(4-) + oxaloacetate <-> H(+) + CoA + citrate in the intracellular. acetyl-CoA:oxaloacetate C-acetyltransferase (thioester-hydrolysing) (EC 2.3.3.1, 2.3.3.3, 4.1.3.7), encoded by WA5_0795 or WA5_0828. KEGG R00351.
- CoA + acetoacetyl-CoA(4-) <-> 2 acetyl-CoA(4-) in the intracellular. Acetyl-CoA:acetyl-CoA C-acetyltransferase (EC 2.3.1.16, 2.3.1.9), encoded by WA5_2309. KEGG R00238.
- H(+) + L-glutamine zwitterion + ADP + phosphate <-> NH4(+) + ATP + L-glutamate in the intracellular. L-Glutamate:ammonia ligase (ADP-forming) (EC 6.3.1.2), encoded by WA5_2133 or WA5_2148 or WA5_2395. KEGG R00253.
- H(+) + 3-phospho-D-glycerate + ADP <-> D-glycerate + ATP in the intracellular. ATP:(R)-glycerate 3-phosphotransferase (EC 2.7.1.31), encoded by WA5_2000. KEGG R01514.
- succinyl-CoA(5-) <-> (R)-methylmalonyl-CoA(5-) in the intracellular. (R)-Methylmalonyl-CoA CoA-carbonylmutase (EC 5.4.99.2), encoded by WA5_1471 or WA5_1472. KEGG R00833.
- (R)-methylmalonyl-CoA(5-) <-> (S)-methylmalonyl-CoA(5-) in the intracellular. Methylmalonyl-CoA epimerase (EC 5.1.99.1), encoded by WA5_1170. KEGG R02765.
- H(+) + (S)-methylmalonyl-CoA(5-) + ADP + phosphate <-> ATP + bicarbonate + propionyl-CoA(4-) in the intracellular. Propanoyl-CoA:carbon-dioxide ligase (ADP-forming) (EC 6.4.1.3), encoded by WA5_0677 or WA5_0678. KEGG R01859.
- 2 H2O + dioxygen <-> 2 hydrogen peroxide in the intracellular. hydrogen-peroxide:hydrogen-peroxide oxidoreductase (EC 1.11.1.21, 1.11.1.6), encoded by WA5_0251. KEGG R00009.
- (2S)-ethylmalonyl-CoA <-> (S)-ethylmalonyl-CoA in the intracellular. (2S)-ethylmalonyl-CoA epimerase (EC 5.1.99.1), encoded by WA5_1170. KEGG R09979.

Genes: WA5_1482, WA5_0795, WA5_0828, WA5_2297, WA5_2309, WA5_2133, WA5_2148, WA5_2395, WA5_2000, WA5_0954, WA5_1471, WA5_1472, WA5_1170, WA5_0677, WA5_0678, WA5_2247, WA5_2028, WA5_2384, WA5_2248, WA5_0371, WA5_0251

Subsystem: Glyoxylate and dicarboxylate metabolism